# Phospholipid Biosynthesis CL(14:0/16:0/14:0/16:1(9Z)) (SMP0593300)

Organism: Escherichia coli DORA_B_14
Category: Metabolite Pathway / Metabolic

## Summary
Phospholipids are membrane components in E. coli. The major phospholipids of E. coli are phosphatidylethanolamine, phosphatidylglycerol, and cardiolipin. All phospholipids contain sn-glycerol-3-phosphate esterified with fatty acids at the sn-1 and sn-2 positions. The reaction starts from a glycerone phosphate (dihydroxyacetone phosphate) produced in glycolysis. The glycerone phosphate is transformed into an sn-glycerol 3-phosphate (glycerol 3 phosphate) by NADPH-driven glycerol-3-phosphate dehydrogenase. sn-Glycerol 3-phosphate is transformed to a 1-acyl-sn-glycerol 3-phosphate (lysophosphatidic acid). This can be achieved by an sn-glycerol-3-phosphate acyltransferase that interacts either with a long-chain acyl-CoA or with an acyl-[acp]. The 1-acyl-sn-glycerol 3-phosphate is transformed into a 1,2-diacyl-sn-glycerol 3-phosphate (phosphatidic acid) through a 1-acylglycerol-3-phosphate O-acyltransferase. This compound is then converted into a CPD-diacylglycerol through a CTP phosphatidate cytididyltransferase. CPD-diacylglycerol can be transformed either into an L-1-phosphatidylserine or an L-1-phosphatidylglycerol-phosphate through a phosphatidylserine synthase or a phosphatidylglycerophosphate synthase, respectively. The L-1-phosphatidylserine transforms into L-1-phosphatidylethanolamine through a phosphatidylserine decarboxylase. On the other hand, L-1-phosphatidylglycerol-phosphate gets transformed into an L-1-phosphatidyl-glycerol through a phosphatidylglycerophosphatase. These 2 products combine to produce a cardiolipin and an ethanolamine. The L-1 phosphatidyl-glycerol can also interact with cardiolipin synthase resulting in a glycerol and a cardiolipin.

## References
PMID 8041620, PMID 9278503, PMID 16738553, PMID 10074094, PMID 6251087, PMID 6997313, PMID 1557036, PMID 2995358, PMID 2002065, PMID 9205837, PMID 3042771, PMID 7610040, PMID 3003065, PMID 8195097, PMID 9097040, PMID 2846511, PMID 8940025